reductive TCA cycle I in an organism or community that the file does not name
Subsystem of L_lactis_NZ9000 (DriesClose/Validation-PaRMMoSaHN), a genome-scale metabolic model of an organism or community that the file does not name. It holds 25 reactions and 4 genes.

1. (S)-malate hydro-lyase (fumarate-forming) (rxn00799_c0), EC 4.2.1.2
   L-Malate ⇌ H2O + Fumarate  (cytosol)
   KEGG R01082; MetaNetX MNXR99705

2. fumarate reductase (rxn08527_c0), EC 1.3.5.1
   Fumarate + Menaquinol 8 → Succinate + Menaquinone 8  (cytosol)
   Genes: KDHFCO_02040

3. Succinate:CoA ligase (ADP-forming) (rxn00285_c0), EC 6.2.1.5
   ATP + CoA + Succinate ⇌ Phosphate + ADP + Succinyl-CoA  (cytosol)
   KEGG R00405; MetaNetX MNXR104635

4. fumarate reductase complex (i.e. FRD, involved in anaerobic respiration, repressed in aerobic respiration) (rxn09272_c0), EC 1.3.5.1
   Succinate + Ubiquinone-8 → Fumarate + Ubiquinol-8  (cytosol)

5. fumarate reductase (rxn08528_c0), EC 1.3.5.1
   Fumarate + 2-Demethylmenaquinol 8 → Succinate + 2-Demethylmenaquinone 8  (cytosol)
   Genes: KDHFCO_02040

6. Succinic dehydrogenase (rxn09417_c0), EC 1.3.5.1
   Succinate + Ubiquinone-6 → Fumarate + Ubiquinol-6  (cytosol)

7. succinate dehydrogenase (menaquinol 7:0 proton) (rxn13706_c0), EC 1.3.5.1
   Fumarate [cytosol] + mql7 [extracellular space] ⇌ Succinate [cytosol] + Menaquinone 7 [extracellular space]
   Genes: KDHFCO_02040

8. succinate dehydrogenase (methylmenaquinol 7: 0proton) (rxn13707_c0), EC 1.3.5.1
   Fumarate [cytosol] + methymenaquinol 7 [extracellular space] → Succinate [cytosol] + methylmenaquinone 7 [extracellular space]
   Genes: KDHFCO_02040

9. citrate hydroxymutase (rxn00973_c0), EC 4.2.1.3, 4.2.1.4
   Citrate ⇌ Isocitrate  (cytosol)
   Genes: KDHFCO_03380
   KEGG R01324; MetaNetX MNXR95384

10. Isocitrate:NADP+ oxidoreductase (decarboxylating) (rxn00198_c0), EC 1.1.1.42
   NADP + Isocitrate → CO2 + 2-Oxoglutarate + NADPH  (cytosol)
   Genes: KDHFCO_03385
   KEGG R00267; MetaNetX MNXR100781

11. Isocitrate:NADP+ oxidoreductase (decarboxylating) (rxn01387_c0), EC 1.1.1.42
   NADP + Isocitrate ⇌ H+ + NADPH + Oxalosuccinate  (cytosol)
   Genes: KDHFCO_03385
   KEGG R01899; MetaNetX MNXR105340

12. oxalosuccinate carboxy-lyase (2-oxoglutarate-forming) (rxn00199_c0), EC 1.1.1.42
   H+ + Oxalosuccinate → CO2 + 2-Oxoglutarate  (cytosol)
   Genes: KDHFCO_03385
   KEGG R00268; MetaNetX MNXR105305

13. Isocitrate:NADP+ oxidoreductase (rxn15278_c0), EC 1.1.1.42
   NADP + D-threo-Isocitric acid ⇌ H+ + NADPH + Oxalosuccinate  (cytosol)
   Genes: KDHFCO_03385

14. Isocitrate:NADP+ oxidoreductase (rxn15279_c0), EC 1.1.1.42
   NADP + D-erythro-Isocitric acid ⇌ H+ + NADPH + Oxalosuccinate  (cytosol)
   Genes: KDHFCO_03385

15. isocitrate hydro-lyase (cis-aconitate-forming) (rxn01388_c0), EC 4.2.1.3, 4.2.1.4
   Isocitrate ⇌ H2O + cis-Aconitate  (cytosol)
   Genes: KDHFCO_03380
   KEGG R01900; MetaNetX MNXR95387

16. citrate hydro-lyase (cis-aconitate-forming) (rxn00974_c0), EC 4.2.1.3, 4.2.1.4
   Citrate ⇌ H2O + cis-Aconitate  (cytosol)
   Genes: KDHFCO_03380
   KEGG R01325; MetaNetX MNXR95386

17. isocitrate hydro-lyase (cis-aconitate-forming) (rxn15280_c0), EC 4.2.1.3, 4.2.1.4
   D-threo-Isocitric acid ⇌ H2O + cis-Aconitate  (cytosol)
   Genes: KDHFCO_03380

18. isocitrate hydro-lyase (cis-aconitate-forming) (rxn15281_c0), EC 4.2.1.3, 4.2.1.4
   D-erythro-Isocitric acid ⇌ H2O + cis-Aconitate  (cytosol)
   Genes: KDHFCO_03380

19. Itaconate:CoA ligase (ADP-forming) (rxn01731_c0), EC 6.2.1.5
   H+ + ATP + CoA + Itaconate ⇌ Phosphate + ADP + Itaconyl-CoA  (cytosol)
   KEGG R02404; MetaNetX MNXR100884

20. pyruvate ferredoxin oxidoreductase (rxn05938_c0), EC 1.2.7.1
   H+ + CO2 + Acetyl-CoA + 2 Reducedferredoxin ⇌ Pyruvate + CoA + 2 Oxidizedferredoxin  (cytosol)

21. Pyruvate:carbon-dioxide ligase (ADP-forming) (rxn00250_c0), EC 6.4.1.1
   Pyruvate + ATP + H2CO3 → Phosphate + H+ + ADP + Oxaloacetate  (cytosol)
   Genes: KDHFCO_03370
   KEGG R00344; MetaNetX MNXR102391

22. citrate hydroxymutase (rxn15171_c0), EC 4.2.1.3, 4.2.1.4
   Citrate ⇌ D-threo-Isocitric acid  (cytosol)
   Genes: KDHFCO_03380

23. Isocitrate:NADP+ oxidoreductase (decarboxylating) (rxn15022_c0), EC 1.1.1.42
   NADP + D-threo-Isocitric acid → CO2 + 2-Oxoglutarate + NADPH  (cytosol)
   Genes: KDHFCO_03385

24. citrate hydroxymutase (rxn15172_c0), EC 4.2.1.3, 4.2.1.4
   Citrate ⇌ D-erythro-Isocitric acid  (cytosol)
   Genes: KDHFCO_03380

25. Isocitrate:NADP+ oxidoreductase (decarboxylating) (rxn15023_c0), EC 1.1.1.42
   NADP + D-erythro-Isocitric acid → CO2 + 2-Oxoglutarate + NADPH  (cytosol)
   Genes: KDHFCO_03385